Pyruvate metabolism in Bifidobacterium scardovii
Subsystem of 158787.0 (lanl/friendlyNets), a genome-scale metabolic model of Bifidobacterium scardovii. It holds 3 reactions and 3 genes.
The model file names no subsystems; reactions are grouped by the subsystem or pathway that their identifiers have in BiGG, VMH, KEGG or MetaCyc, so a group may be only a fragment of its pathway.

1. phosphate:oxaloacetate carboxy-lyase (adding phosphate;phosphoenolpyruvate-forming), EC 4.1.1.31
   Oxaloacetate + Phosphate + H+ ⇌ H2O + CO2 + Phosphoenolpyruvate  (cytosol)
   Genes: KFI93733.1

2. Acetyl phosphate phosphohydrolase, EC 3.6.1.7
   H2O + Acetylphosphate → Phosphate + Acetate + H+  (cytosol)
   Genes: KFI95459.1

3. Acetyl-CoA:formate C-acetyltransferase, EC 2.3.1.54
   Acetyl-CoA + Formate → CoA + Pyruvate  (cytosol)
   Genes: KFI94830.1

Genes: KFI93733.1, KFI95459.1, KFI94830.1